Biosynthesis of nucleotide sugars - Chlamydia avium
KEGG pathway cav01250
Organism: Chlamydia avium (Prokaryotes > Bacteria > Chlamydiota > Chlamydia)
Genes are placed on KEGG's reference pathway by orthology. The organism may not use every step.
Class: Pathway map

[UDP-MurNAc biosynthesis, Fru-6P => UDP-MurNAc (module M00995, complete in this genome)]
1) D-Fructose 6-phosphate => D-Glucosamine 6-phosphate. L-Glutamine + D-Fructose 6-phosphate <=> L-Glutamate + D-Glucosamine 6-phosphate (R00768, EC 2.6.1.16). Catalysed by glutamine---fructose-6-phosphate transaminase (isomerizing): glmS (M832_05610).
2) D-Glucosamine 6-phosphate => alpha-D-Glucosamine 1-phosphate. alpha-D-Glucosamine 1-phosphate <=> D-Glucosamine 6-phosphate (R02060, EC 5.4.2.10). Catalysed by phosphoglucosamine mutase: glmM (M832_05620).
3) alpha-D-Glucosamine 1-phosphate => N-Acetyl-alpha-D-glucosamine 1-phosphate. Acetyl-CoA + alpha-D-Glucosamine 1-phosphate <=> CoA + N-Acetyl-alpha-D-glucosamine 1-phosphate (R05332, EC 2.3.1.157). Catalysed by bifunctional UDP-N-acetylglucosamine pyrophosphorylase / glucosamine-1-phosphate N-acetyltransferase: yaiX (M832_07950).
4) N-Acetyl-alpha-D-glucosamine 1-phosphate => UDP-N-acetyl-alpha-D-glucosamine. UTP + N-Acetyl-alpha-D-glucosamine 1-phosphate <=> Diphosphate + UDP-N-acetyl-alpha-D-glucosamine (R00416, EC 2.7.7.23). Catalysed by UDP-N-acetylglucosamine/UDP-N-acetylgalactosamine diphosphorylase: M832_06910; bifunctional UDP-N-acetylglucosamine pyrophosphorylase / glucosamine-1-phosphate N-acetyltransferase: yaiX.
5) UDP-N-acetyl-alpha-D-glucosamine => UDP-N-acetyl-3-(1-carboxyvinyl)-D-glucosamine. Phosphoenolpyruvate + UDP-N-acetyl-alpha-D-glucosamine <=> UDP-N-acetyl-3-(1-carboxyvinyl)-D-glucosamine + Orthophosphate (R00660, EC 2.5.1.7). Catalysed by UDP-N-acetylglucosamine 1-carboxyvinyltransferase: murA (M832_00020).
6) UDP-N-acetyl-3-(1-carboxyvinyl)-D-glucosamine => UDP-N-acetylmuramate. UDP-N-acetylmuramate + NAD+ <=> UDP-N-acetyl-3-(1-carboxyvinyl)-D-glucosamine + NADH + H+ (R03191, EC 1.3.1.98). Catalysed by UDP-N-acetylmuramate dehydrogenase: murB (M832_05440). Alternatively: UDP-N-acetylmuramate + NADP+ <=> UDP-N-acetyl-3-(1-carboxyvinyl)-D-glucosamine + NADPH + H+ (R03192, EC 1.3.1.98). Catalysed by UDP-N-acetylmuramate dehydrogenase: murB.

[CMP-KDO biosynthesis, ribulose-5P => CMP-KDO (module M00063, partly present)]
1) D-Ribulose 5-phosphate => D-Arabinose 5-phosphate. D-Arabinose 5-phosphate <=> D-Ribulose 5-phosphate (R01530, EC 5.3.1.13). Catalysed by arabinose-5-phosphate isomerase: M832_00500.
2) D-Arabinose 5-phosphate => 3-Deoxy-D-manno-octulosonate 8-phosphate. 3-Deoxy-D-manno-octulosonate 8-phosphate + Orthophosphate <=> Phosphoenolpyruvate + D-Arabinose 5-phosphate + H2O (R03254, EC 2.5.1.55). Catalysed by 2-dehydro-3-deoxyphosphooctonate aldolase (KDO 8-P synthase): kdsA (M832_08200).
3) 3-Deoxy-D-manno-octulosonate 8-phosphate => 3-Deoxy-D-manno-octulosonate. Reaction R03350. No gene is listed for this step.
4) 3-Deoxy-D-manno-octulosonate => CMP-3-deoxy-D-manno-octulosonate. CTP + 3-Deoxy-D-manno-octulosonate <=> Diphosphate + CMP-3-deoxy-D-manno-octulosonate (R03351, EC 2.7.7.38). Catalysed by 3-deoxy-manno-octulosonate cytidylyltransferase (CMP-KDO synthetase): kdsB (M832_03780).

[Further reactions]
  D-Mannose 6-phosphate <=> D-Mannose 1-phosphate (R01818, EC 5.4.2.8). Catalysed by phosphomannomutase: pgcA (M832_01540).
  N-Acetyl-alpha-D-galactosamine 1-phosphate => UDP-N-acetyl-D-galactosamine. UTP + N-Acetyl-alpha-D-galactosamine 1-phosphate <=> Diphosphate + UDP-N-acetyl-D-galactosamine (R10183, EC 2.7.7.83). Catalysed by UDP-N-acetylglucosamine/UDP-N-acetylgalactosamine diphosphorylase: M832_06910.
  D-Glucose 1-phosphate => ADP-glucose. ATP + D-Glucose 1-phosphate <=> Diphosphate + ADP-glucose (R00948, EC 2.7.7.27). Catalysed by glucose-1-phosphate adenylyltransferase: glgC (M832_09350).
  alpha-D-Glucose 6-phosphate <=> D-Fructose 6-phosphate (R13199, EC 5.3.1.9). Catalysed by glucose-6-phosphate isomerase: pgi (M832_05050).

[Modules complete in this genome]
  UDP-GlcNAc biosynthesis, prokaryotes, Fru-6P => UDP-GlcNAc (M00909)
  UDP-MurNAc biosynthesis, Fru-6P => UDP-MurNAc (M00995)
